One subsystem of AGORA2 Escherichia coli DEC2E, a genome-scale metabolic model of Escherichia coli DEC2E, version 2.01: 180 reactions and 4 genes.

reaction | equation | compartment | EC | gene rule | PMID
1-hydroxy S-ibuprofen beta-glucuronidase | 1-hydroxy S-ibuprofen-glucuronide + H2O => 1-hydroxy S-ibuprofen + D-glucuronate + H+ | cytosol | - | 868142.3.1340_56.peg | -
1-OH-midazolam-glucuronide beta-glucuronidase | 1-OH-midazolam-glucuronide + H2O => 1-OH-midazolam + D-glucuronate | cytosol | - | 868142.3.1340_56.peg | -
2-hydroxy-atorvastatin-acyl-glucuronide beta-glucuronidase | 2-hydroxy-atorvastatin-acyl-glucuronide + H2O => 2-hydroxy-atorvastatin-acid / ortho-hydroxy-atorvastatin acid + D-glucuronate + H+ | cytosol | - | 868142.3.1340_56.peg | -
2-hydroxy-atorvastatin-lactone-glucuronide beta-glucuronidase | 2-hydroxy-atorvastatin-lactone-glucuronide + H2O => 2-hydroxy-atorvastatin-lactone / ortho-hydroxy-atorvastatin lactone + D-glucuronate | cytosol | - | 868142.3.1340_56.peg | -
2-hydroxy-S-ibuprofen beta-glucuronidase | 2-hydroxy S-ibuprofen-glucuronide + H2O => 2-hydroxy-S-ibuprofen + D-glucuronate + H+ | cytosol | - | 868142.3.1340_56.peg | -
2-Hydroxy Carbamazepine Glucuronide beta-glucuronidase | 2-Hydroxy Carbamazepine Glucuronide + H2O => 2-Hydroxycarbamazepine + D-glucuronate | cytosol | - | 868142.3.1340_56.peg | -
2-Hydroxymetronidazole Glucuronide beta-glucuronidase | 2-Hydroxymetronidazole Glucuronide + H2O => 2-Hydroxymetronidazole + D-glucuronate | cytosol | - | 868142.3.1340_56.peg | -
3-hydroxy S-ibuprofen beta-glucuronidase | 3-hydroxy S-ibuprofen-glucuronide + H2O => 3-hydroxy S-ibuprofen + D-glucuronate + H+ | cytosol | - | 868142.3.1340_56.peg | -
3-Hydroxy Carbamazepine Glucuronide beta-glucuronidase | 3-Hydroxy Carbamazepine Glucuronide + H2O => 3-Hydroxycarbamazepine + D-glucuronate | cytosol | - | 868142.3.1340_56.peg | -
3-Hydroxydesloratadine Glucuronide beta-glucuronidase | 3-Hydroxydesloratadine Glucuronide + H2O => 3-Hydroxydesloratadine + D-glucuronate | cytosol | - | 868142.3.1340_56.peg | -
3-Hydroxy N-Desethylamiodarone Glucuronide (3-Hydroxy_MDEA_Glc) (M15) beta-glucuronidase | 3-Hydroxy N-Desethylamiodarone Glucuronide (3-Hydroxy_MDEA_Glc) (M15) + H2O => 3-Hydroxy N-Desethylamiodarone (3-Hydroxy_MDEA) (M8) + D-glucuronate | cytosol | - | 868142.3.1340_56.peg | -
3-Hydroxymorphinan O-Glucuronide beta-glucuronidase | 3-Hydroxymorphinan O-Glucuronide + H2O => 3-Hydroxymorphinan + D-glucuronate | cytosol | - | 868142.3.1340_56.peg | -
4-Dehydroxytempol 1-O-Glucuronide beta-glucuronidase | 4-Dehydroxytempol 1-O-Glucuronide + H2O => 4-Dehydroxytempol + D-glucuronate + H+ | cytosol | - | 868142.3.1340_56.peg | -
4-OH-midazolam-glucuronide beta-glucuronidase | 4-OH-midazolam-glucuronide + H2O => 4-OH-midazolam + D-glucuronate | cytosol | - | 868142.3.1340_56.peg | -
4-Hydroxydiclofenac Glucuronide beta-glucuronidase | 4-Hydroxydiclofenac Glucuronide + H2O => 4-Hydroxydiclofenac + D-glucuronate + H+ | cytosol | - | 868142.3.1340_56.peg | -
4-Hydroxybenzyl Ketoprofen Glucuronide beta-glucuronidase | 4-Hydroxybenzyl Ketoprofen Glucuronide + H2O => 4-Hydroxybenzyl Ketoprofen + D-glucuronate + H+ | cytosol | - | 868142.3.1340_56.peg | -
4-Hydroxy Levamisole Glucuronide beta-glucuronidase | 4-Hydroxy Levamisole Glucuronide + H2O => 4-Hydroxy Levamisole (M1) + D-glucuronate | cytosol | - | 868142.3.1340_56.peg | -
4-Hydroxymethamphetamine Glucuronide beta-glucuronidase | 4-Hydroxymethamphetamine Glucuronide + H2O => 4-Hydroxymethamphetamine + D-glucuronate + H+ | cytosol | - | 868142.3.1340_56.peg | -
4-Hydroxypropranolol Glucuronide beta-glucuronidase | 4-Hydroxypropranolol Glucuronide + H2O => 4-Hydroxypropanolol + D-glucuronate | cytosol | - | 868142.3.1340_56.peg | -
4-Hydroxy Triazolam Glucuronide beta-glucuronidase | 4-Hydroxy Triazolam Glucuronide + H2O => 4-Hydroxytriazolam + D-glucuronate | cytosol | - | 868142.3.1340_56.peg | -
4-Hydroxyvoriconazole Glucuronide beta-glucuronidase | 4-Hydroxyvoriconazole Glucuronide + H2O => 4-Hydroxyvoriconazole + D-glucuronate + H+ | cytosol | - | 868142.3.1340_56.peg | -
Dihydrouracil Dehydrogenase (NADP) (5,6-dihydro-fluorouracil) | 5,6-Dihydro-5-fluorouracil + NADP+ <=> 5-Fluorouracil + H+ + NADPH | cytosol | - | 868142.3.2103_36.peg | -
5-hydroxy-fluvastatin-glucuronide beta-glucuronidase | 5-hydroxy-fluvastatin-glucuronide + H2O => 5-hydroxy-fluvastatin + D-glucuronate | cytosol | - | 868142.3.1340_56.peg | -
5-Hydroxy-Sulfapyridine-O-Glucuronide beta-glucuronidase | 5-Hydroxy-Sulfapyridine-O-Glucuronide + H2O => 5-Hydroxy-Sulfapyridine + D-glucuronate + H+ | cytosol | - | 868142.3.1340_56.peg | -
6-beta-OH-gliclazide-glucuronide beta-glucuronidase | 6-beta-OH-gliclazide-glucuronide + H2O => 6-beta-OH-gliclazide + D-glucuronate | cytosol | - | 868142.3.1340_56.peg | -
6-hydroxy-fluvastatin-glucuronide beta-glucuronidase | 6-hydroxy-fluvastatin-glucuronide + H2O => 6-hydroxy-fluvastatin + D-glucuronate | cytosol | - | 868142.3.1340_56.peg | -
7-beta-OH-gliclazide beta-glucuronidase | 7-beta-OH-gliclazide-glucuronide + H2O => 7-beta-OH-gliclazide + D-glucuronate | cytosol | - | 868142.3.1340_56.peg | -
7-hydroxy-Efavirenz Glucuronide beta-glucuronidase | 7-hydroxy-Efavirenz Glucuronide + H2O => 7-hydroxy-Efavirenz + D-glucuronate + H+ | cytosol | - | 868142.3.1340_56.peg | -
8 14-Dihydroxyefavirenz Glucuronide beta-glucuronidase | 8,14-Dihydroxyefavirenz Glucuronide + H2O => 8,14-Dihydroxyefavirenz + D-glucuronate + H+ | cytosol | - | 868142.3.1340_56.peg | -
8-hydroxy-Efavirenz Glucuronide beta-glucuronidase | 8-hydroxy-Efavirenz Glucuronide + H2O => 8-hydroxy-Efavirenz + D-glucuronate + H+ | cytosol | - | 868142.3.1340_56.peg | -
5-aminosalicylic acid acetylation | 5-Aminosalicylic Acid (Mesalamine) + Acetyl-CoA => N-Acetyl-5-Aminosalicylic Acid + CoA | cytosol | - | 868142.3.1267_48.peg | -
Acetaminophen glucuronide beta-glucuronidase | Acetaminophen glucuronide + H2O => acetaminophen/ paracetamol + D-glucuronate | cytosol | - | 868142.3.1340_56.peg | -
Acetaminophen Glucuronide beta-glucuronidase | Acetaminophen Glucuronide + H2O => acetaminophen/ paracetamol + D-glucuronate | cytosol | - | 868142.3.1340_56.peg | -
Acetyl 4-Aminobenzoylglycine Glucuronide beta-glucuronidase | Acetyl 4-Aminobenzoylglycine Glucuronide + H2O => Acetyl 4-Aminobenzoylglycine + D-glucuronate | cytosol | - | 868142.3.1340_56.peg | -
Glycerone Phosphate Phosphohydrolase (Fostamatinib), periplasmatic | O2 [periplasm] + R788 (Fostamatinib) [periplasm] => CO2 [periplasm] + H+ [cytosol] + phosphate [cytosol] + R406 [periplasm] | several | - | - | -
4-Hydroxyalprazolam Glucuronide beta-glucuronidase | 4-Hydroxyalprazolam Glucuronide + H2O => 4-Hydroxyalprazolam + D-glucuronate | cytosol | - | 868142.3.1340_56.peg | -
Alpha-Hydroxyalprazolam Glucuronide beta-glucuronidase | Alpha-Hydroxyalprazolam Glucuronide + H2O => Alpha-Hydroxyalprazolam + D-glucuronate | cytosol | - | 868142.3.1340_56.peg | -
Desmethylalfentanil Glucuronide (AM14 Glucuronide) beta-glucuronidase | Desmethylalfentanil Glucuronide (AM14 Glucuronide) + H2O => Desmethylalfentanil (AM14) + D-glucuronate + H+ | cytosol | - | 868142.3.1340_56.peg | -
AM1c-glucuronide (cyclosporine) beta-glucuronidase | AM1c-glucuronide (cyclosporine) + H2O => AM1c (cyclosporine) + D-glucuronate | cytosol | - | 868142.3.1340_56.peg | -
N-(4-Hydroxyphenyl)Propanamide Glucuronide (AM5 Glucuronide) beta-glucuronidase | N-(4-Hydroxyphenyl)Propanamide Glucuronide (AM5 Glucuronide) + H2O => N-(4-Hydroxyphenyl)Propanamide (AM5) + D-glucuronate + H+ | cytosol | - | 868142.3.1340_56.peg | -
Desmethylnoralfentanil Glucuronide (AM6 Glucuronide) beta-glucuronidase | Desmethylnoralfentanil Glucuronide (AM6 Glucuronide) + H2O => Desmethylnoralfentanil (AM6) + D-glucuronate + H+ | cytosol | - | 868142.3.1340_56.peg | -
Carboxylamiodarone Glucuronide (M19) beta-glucuronidase | Carboxylamiodarone Glucuronide (M19) + H2O => Carboxylamiodarone (M12) + D-glucuronate + H+ | cytosol | - | 868142.3.1340_56.peg | -
Amiodarone Glucuronide (M16) beta-glucuronidase | Amiodarone Glucuronide (M16) + H2O => Amiodarone + D-glucuronate + H+ | cytosol | - | 868142.3.1340_56.peg | -
Amantadine M6 Glucuronide beta-glucuronidase | Amantadine M6 Glucuronide + H2O => Oxidation Product Of M3 M6 + D-glucuronate | cytosol | - | 868142.3.1340_56.peg | -
4-Aminobenzoylglycine Glucuronide beta-glucuronidase | 4-Aminobenzoylglycine Glucuronide + H2O => 4-Aminobenzoylglycine + D-glucuronate | cytosol | - | 868142.3.1340_56.peg | -
atorvastatin-acyl-glucuronide / G2 beta-glucuronidase | atorvastatin-acyl-glucuronide / G2 => atorvastatin-lactone + D-glucuronate | cytosol | - | 868142.3.1340_56.peg | -
atorvastatin-ether-glucuronide -G1 beta-glucuronidase | atorvastatin-ether-glucuronide -G1 + 2 H2O => atorvastatin-acid + 2 D-glucuronate | cytosol | - | 868142.3.1340_56.peg | -
atorvastatin-lactone-ether-glucuronide / G3 beta-glucuronidase | atorvastatin-lactone-ether-glucuronide / G3 + H2O => atorvastatin-lactone + D-glucuronate | cytosol | - | 868142.3.1340_56.peg | -
Bis-(P-Hydroxy-Phenyl)-Pyridyl-2-Methane Glucuronide beta-glucuronidase | Bis-(P-Hydroxy-Phenyl)-Pyridyl-2-Methane Glucuronide + H2O => (Bis-(P-Hydroxyphenyl)-Pyridyl-2-Methane + D-glucuronate + H+ | cytosol | - | 868142.3.1340_56.peg | -
BILR M10 beta-glucuronidase | BILR M10 + H2O => BILR 355 + D-glucuronate + H+ | cytosol | - | 868142.3.1340_56.peg | -
BILR M12 beta-glucuronidase | BILR M12 + H2O => BILR M7 + D-glucuronate + H+ | cytosol | - | 868142.3.1340_56.peg | -
BILR M15 beta-glucuronidase | BILR M15 + H2O => BILR M14 + D-glucuronate + H+ | cytosol | - | 868142.3.1340_56.peg | -
BILR M16 beta-glucuronidase | BILR M16 + H2O => BILR 355 + D-glucuronate + H+ | cytosol | - | 868142.3.1340_56.peg | -
Bosentan Glucuronide beta-glucuronidase | Bosentan Glucuronide + H2O => Bosentan + D-glucuronate + H+ | cytosol | - | 868142.3.1340_56.peg | -
Benzoic Acid Glucuronide beta-glucuronidase | Benzoic Acid Glucuronide + H2O => benzoate + D-glucuronate + H+ | cytosol | - | 868142.3.1340_56.peg | -
S-carboxy ibuprofen beta-glucuronidase | S-carboxy ibuprofen glucuronide + H2O => S-carboxy ibuprofen + D-glucuronate + H+ | cytosol | - | 868142.3.1340_56.peg | -
Carbamazepine Glucuronide beta-glucuronidase | Carbamazepine Glucuronide + H2O => Carbamazepine + D-glucuronate | cytosol | - | 868142.3.1340_56.peg | -
Cytochrome Cbb3 oxidase (Ubiquinol), periplasmatic | 4 H+ [cytosol] + 0.5 O2 [cytosol] + Ubiquinol-8 [cytosol] => H2O [cytosol] + 4 H+ [periplasm] + Ubiquinone-8 [cytosol] | several | - | - | -
CD6168 Glucuronide beta-glucuronidase | CD6168 Glucuronide + H2O => CD6168 + D-glucuronate + 2 H+ | cytosol | - | 868142.3.1340_56.peg | -
Chloramphenicol 3-Glucuronide beta-glucuronidase | Chloramphenicol 3-Glucuronide + H2O => Chloramphenicol + D-glucuronate | cytosol | - | 868142.3.1340_56.peg | -
Carboxycelecoxib Glucuronide beta-glucuronidase | Carboxycelecoxib Glucuronide + H2O => Carboxycelecoxib + D-glucuronate + H+ | cytosol | - | 868142.3.1340_56.peg | -
Celecoxib Glucuronide beta-glucuronidase | Celecoxib Glucuronide + H2O => Celecoxib + D-glucuronate | cytosol | - | 868142.3.1340_56.peg | -
Clopidogrel Acyl-Beta-D-Glucuronide beta-glucuronidase | Clopidogrel Acyl-Beta-D-Glucuronide + H2O => Clopidogrel Carboxylic Acid + D-glucuronate | cytosol | - | 868142.3.1340_56.peg | -
cerivastatin-M1-glucuronide beta-glucuronidase | cerivastatin-M1-glucuronide + H2O => cerivastatin-M1 + D-glucuronate | cytosol | - | 868142.3.1340_56.peg | -
cerivastatin-M23-glucuronide beta-glucuronidase | cerivastatin-M23-glucuronide + H2O => cerivastatin-M23 + D-glucuronate | cytosol | - | 868142.3.1340_56.peg | -
Deaminated Amiodarone Glucuronide (M14) beta-glucuronidase | Deaminated Amiodarone Glucuronide (M14) + H2O => Deaminated Amiodarone (M5) + D-glucuronate | cytosol | - | 868142.3.1340_56.peg | -
Diclofenac Acyl Glucuronide beta-glucuronidase | Diclofenac Acyl Glucuronide + H2O => Diclofenac + D-glucuronate + H+ | cytosol | - | 868142.3.1340_56.peg | -
Di-N-Desethylamiodarone Glucuronide Conjugate (DDEA_Glc) beta-glucuronidase | Di-N-Desethylamiodarone Glucuronide Conjugate (DDEA_Glc) + H2O => Di-N-Desethylamiodarone (DDEA) + D-glucuronate | cytosol | - | 868142.3.1340_56.peg | -
Desmethylastemozole Glucuronide beta-glucuronidase | Desmethylastemozole Glucuronide + H2O => Desmethylastemizole + D-glucuronate | cytosol | - | 868142.3.1340_56.peg | -
Digoxin 16-Glucuronide beta-glucuronidase | Digoxin 16-Glucuronide + H2O => Digoxin + D-glucuronate + H+ | cytosol | - | 868142.3.1340_56.peg | -
Deleobuvir Glucuronide beta-glucuronidase | Deleobuvir Glucuronide + H2O => Deleobuvir + D-glucuronate + 2 H+ | cytosol | - | 868142.3.1340_56.peg | -
Donepezil Metabolite M11 beta-glucuronidase | Donepezil Metabolite M11 + H2O => 6-O-Desmethyldonepezil + D-glucuronate | cytosol | - | 868142.3.1340_56.peg | -
Donepezil Metabolite M12 beta-glucuronidase | Donepezil Metabolite M12 + H2O => 5-O-Desmethyl Donepezil + D-glucuronate | cytosol | - | 868142.3.1340_56.peg | -
Donepezil Metabolite M13 beta-glucuronidase | Donepezil Metabolite M13 + H2O => Donepezil Metabolite M9 + D-glucuronate | cytosol | - | 868142.3.1340_56.peg | -
Donepezil Metabolite M14 beta-glucuronidase | Donepezil Metabolite M14 + H2O => Donepezil Metabolite M9 + D-glucuronate | cytosol | - | 868142.3.1340_56.peg | -
Etravarine Dihydroxylated Glucuronide beta-glucuronidase | Etravarine Dihydroxylated Glucuronide + H2O => Etravarine Dihydroxylated (M4, M5, M6) + D-glucuronate + H+ | cytosol | - | 868142.3.1340_56.peg | -
Dihydroxyvoriconazole Glucuronide beta-glucuronidase | Dihydroxyvoriconazole Glucuronide + H2O => Dihydroxyvoriconazole + D-glucuronate + H+ | cytosol | - | 868142.3.1340_56.peg | -
Dextrorphan O-Glucuronide beta-glucuronidase | Dextrorphan O-Glucuronide + H2O => Dextrorphan + D-glucuronate + H+ | cytosol | - | 868142.3.1340_56.peg | -
Efavirenz Glucuronide beta-glucuronidase | Efavirenz Glucuronide + H2O => Efavirenz + D-glucuronate + H+ | cytosol | - | 868142.3.1340_56.peg | -
Eltrombopag Glucuronide (M2) beta-glucuronidase | Eltrombopag Glucuronide (M2) + H2O => Eltrombopag + D-glucuronate + H+ | cytosol | - | 868142.3.1340_56.peg | -
Eltrombopag M4 (Glucuronide Conjugate) beta-glucuronidase | Eltrombopag M4 (Glucuronide Conjugate) + H2O => D-glucuronate + H+ + Sb_Y (Intermediate Of M4) | cytosol | - | 868142.3.1340_56.peg | -
Estradiol-17-glucuronide beta-glucuronidase | 17beta-estradiol 3-glucosiduronic acid + H2O => Estradiol c + D-glucuronate + H+ | cytosol | - | 868142.3.1340_56.peg | -
Estriol-16-glucuronide beta-glucuronidase | 16-Glucuronide-estriol + H2O => Estriol c + D-glucuronate + H+ | cytosol | - | 868142.3.1340_56.peg | -
Estrone-3-glucuronide beta-glucuronidase | estrone 3-glucosiduronic acid + H2O => Estrone cytosol + D-glucuronate + H+ | cytosol | - | 868142.3.1340_56.peg | -
Ezetimibe Glucuronide beta-glucuronidase | Ezetimibe Glucuronide + H2O => Ezetimibe + D-glucuronate | cytosol | - | 868142.3.1340_56.peg | -
Cytosine Deaminase (5-Fluorocytosine) | 5-Fluorocytosine + H2O + H+ => 5-Fluorouracil + Ammonium | cytosol | - | 868142.3.381.peg | -
Cytosine Deaminase (5-Fluorocytosine), periplasmatic | 5-Fluorocytosine + H2O + H+ => 5-Fluorouracil + Ammonium | periplasm | - | - | -
fluvstatin-glucuronide beta-glucuronidase | fluvstatin-glucuronide + H2O => fluvastatin + D-glucuronate | cytosol | - | 868142.3.1340_56.peg | -
des-isopropyl-dihydro-fluvastatin-tetranor-glucuronide beta-glucuronidase | des-isopropyl-dihydro-fluvastatin-tetranor-glucuronide + H2O => des-isopropyl-dihydro-fluvastatin-tetranor + D-glucuronate | cytosol | - | 868142.3.1340_56.peg | -
Galantamine Glucuronide beta-glucuronidase | Galantamine Glucuronide + H2O => D-glucuronate + Galantamine | cytosol | - | 868142.3.1340_56.peg | -
Gemfibrozil 1-O-Beta-Glucuronide beta-glucuronidase | Gemfibrozil 1-O-Beta-Glucuronide + H2O => D-glucuronate + Gemfibrozil + H+ | cytosol | - | 868142.3.1340_56.peg | -
M3 Glucuronide beta-glucuronidase | M3 Glucuronide + H2O => D-glucuronate + Gemfibrozil M3 (Benzoic Acid Metabolite) + H+ | cytosol | - | 868142.3.1340_56.peg | -
M2 Glucuronide beta-glucuronidase | M2 Glucuronide + H2O => D-glucuronate + Gemfibrozil M2 (Benzyl Alcohol Metabolite) + H+ | cytosol | - | 868142.3.1340_56.peg | -
M1 Glucuronide beta-glucuronidase | M1 Glucuronide + H2O => D-glucuronate + Gemfibrozil M1 (4-Ring Hydroxylated Metabolite) + H+ | cytosol | - | 868142.3.1340_56.peg | -
glucuronide-thiomethyl-acetaminophen conjugate beta-glucuronidase | glucuronide-thiomethyl-acetaminophen conjugate + H2O => D-glucuronate + thiomethyl-conjugate-acetaminophen | cytosol | - | 868142.3.1340_56.peg | -
H+/K+ Gastric/Non-Gastric P-ATPase And ABC ATPase, periplasmatic | ATP [cytosol] + H2O [cytosol] + potassium [periplasm] => ADP [cytosol] + H+ [periplasm] + potassium [cytosol] + phosphate [cytosol] | several | 3.6.3.10, 3.6.3.12 | - | -
Hesperetin 3 7-Diglucuronide beta-glucuronidase | H2O + Hesperetin 3,7-Diglucuronide => D-glucuronate + Hesperetin 7-O-Glucuronide (Aglycone Of Hesperidin) | cytosol | - | 868142.3.1340_56.peg | -
Hesperetin 7-O-Glucuronide (Aglycone Of Hesperidin) beta-glucuronidase | H2O + Hesperetin 7-O-Glucuronide (Aglycone Of Hesperidin) => D-glucuronate + Hesperetin | cytosol | - | 868142.3.1340_56.peg | -
Hesperetin 3 7-Diglucuronide beta-glucuronidase | H2O + Hesperetin 3,7-Diglucuronide => D-glucuronate + Hesperetin 3-O-Glucuronide (Aglycone Of Hesperidin) | cytosol | - | 868142.3.1340_56.peg | -
Hesperetin 3-O-Glucuronide (Aglycone Of Hesperidin) beta-glucuronidase | H2O + Hesperetin 3-O-Glucuronide (Aglycone Of Hesperidin) => D-glucuronate + Hesperetin | cytosol | - | 868142.3.1340_56.peg | -
Hesperetin 3-O-Glucuronide 7-Sulfate beta-glucuronidase | H2O + Hesperetin 3-O-Glucuronide 7-Sulfate => D-glucuronate + H+ + Hesperetin 7-O-Sulfate | cytosol | - | 868142.3.1340_56.peg | -
Hesperetin 7-O-Glucuronide 3-Sulfate beta-glucuronidase | H2O + Hesperetin 7-O-Glucuronide 3-Sulfate => D-glucuronate + H+ + Hesperetin 3-O-Sulfate | cytosol | - | 868142.3.1340_56.peg | -
ibuprofen acyl glucuronide beta-glucuronidase | H2O + ibuprofen acyl glucuronide => D-glucuronate + H+ + ibuprofen-S | cytosol | - | 868142.3.1340_56.peg | -
Indomethacin Glucuronide beta-glucuronidase | H2O + Indomethacin Glucuronide => D-glucuronate + H+ + Indomethacin | cytosol | - | 868142.3.1340_56.peg | -
Indanyl Glucuronide M1 beta-glucuronidase | H2O + Indanyl Glucuronide M1 => D-glucuronate + H+ + Indinavir | cytosol | - | 868142.3.1340_56.peg | -
5-aminosalicylic acid acetylation | Acetyl-CoA + Isoniazid <=> N-Acetylisoniazid + CoA | cytosol | - | 868142.3.1267_48.peg | -
Isosorbide 5-Mononitrate 2-Beta-D-Glucuronide beta-glucuronidase | H2O + Isosorbide 5-Mononitrate 2-Beta-D-Glucuronide => D-glucuronate + Isosorbide 5-Mononitrate | cytosol | - | 868142.3.1340_56.peg | -
Ketoprofen Glucuronide beta-glucuronidase | H2O + Ketoprofen Glucuronide => D-glucuronate + H+ + Ketoprofen (2-(3-Benzoylphenyl)Propionic Acid) | cytosol | - | 868142.3.1340_56.peg | -
Losartan-N1-glucuronide beta-glucuronidase | H2O + Losartan-N1-glucuronide => D-glucuronate + H+ + Losartan | cytosol | - | 868142.3.1340_56.peg | -
Losartan-M4 (glucuronide derivative) beta-glucuronidase | H2O + Losartan-M4 (glucuronide derivative) => D-glucuronate + H+ + Losartan-E3174/ losartan-M6 | cytosol | - | 868142.3.1340_56.peg | -
Losartan-N2-glucuronide / Losartan-M7 beta-glucuronidase | H2O + Losartan-N2-glucuronide / Losartan-M7 => D-glucuronate + H+ + Losartan | cytosol | - | 868142.3.1340_56.peg | -
Midazolam-glucuronide beta-glucuronidase | H2O + Midazolam-Glucuronide => D-glucuronate + H+ + Midazolam | cytosol | - | 868142.3.1340_56.peg | -
Midazolam Glucuronide beta-glucuronidase | H2O + Midazolam Glucuronide => D-glucuronate + Midazolam | cytosol | - | 868142.3.1340_56.peg | -
Misonidazole Glucuronide beta-glucuronidase | H2O + Misonidazole Glucuronide => D-glucuronate + Misonidazole | cytosol | - | 868142.3.1340_56.peg | -
Morphine 3-Glucuronide beta-glucuronidase | H2O + Morphine 3-Glucuronide => D-glucuronate + H+ + Morphine | cytosol | - | 868142.3.1340_56.peg | -
Morphine 6-Glucuronide beta-glucuronidase | H2O + Morphine 6-Glucuronide => D-glucuronate + H+ + Morphine | cytosol | - | 868142.3.1340_56.peg | -
Metronidazole Beta-D-Glucuronide beta-glucuronidase | H2O + Metronidazole Beta-D-Glucuronide => D-glucuronate + Metronidazole | cytosol | - | 868142.3.1340_56.peg | -
Nisoldipine (M5) Glucuronide beta-glucuronidase | H2O + Nisoldipine (M5) Glucuronide => D-glucuronate + H+ + Nisoldipine (M5) | cytosol | - | 868142.3.1340_56.peg | -
Norverapamil Glucuronide beta-glucuronidase | H2O + H+ + Norverapamil Glucuronide => D-glucuronate + Norverapamil | cytosol | - | 868142.3.1340_56.peg | -
beta-glucuronidase reaction product export Norverapamil, periplasmatic | Norverapamil [cytosol] => Norverapamil [periplasm] | several | - | - | -
N-Hydroxylated Phenacetin Glucuronide beta-glucuronidase | N-Hydroxylated Phenacetin Glucuronide + H2O => N-Hydroxylated Phenacetin + D-glucuronate | cytosol | - | 868142.3.1340_56.peg | -
O-Desmethylepigalantamine Glucuronide beta-glucuronidase | H2O + O-Desmethylepigalantamine Glucuronide => D-glucuronate + O-Desmethylepigalantamine | cytosol | - | 868142.3.1340_56.peg | -
O-Desmethylgalantamine Glucuronide beta-glucuronidase | H2O + O-Desmethylgalantamine Glucuronide => D-glucuronate + O-Desmethylgalantamine | cytosol | - | 868142.3.1340_56.peg | -
Etravarine Monohydroxylated Glucuronide (M7) beta-glucuronidase | H2O + Etravarine Monohydroxylated Glucuronide (M7) => D-glucuronate + H+ + Etravarine Monohydroxylated (M1, M2, M3) | cytosol | - | 868142.3.1340_56.peg | -
Phenobarbital O-Glucuronide beta-glucuronidase | H2O + Phenobarbital O-Glucuronide => D-glucuronate + P-Hydroxyphenobarbital | cytosol | - | 868142.3.1340_56.peg | -
3-(3-Hydroxyphenyl)Propionate Glucuronide beta-glucuronidase | H2O + 3-(3-Hydroxyphenyl)Propionate Glucuronide => D-glucuronate + p-hydroxyphenylpropionic acid | cytosol | - | 868142.3.1340_56.peg | -
Phenacetin Glucuronide beta-glucuronidase | H2O + Phenacetin Glucuronide => N-Hydroxylated Phenacetin + D-glucuronate | cytosol | - | 868142.3.1340_56.peg | -
Probenecid Acyl Beta-D-Glucuronide beta-glucuronidase | H2O + Probenecid Acyl Beta-D-Glucuronide => D-glucuronate + H+ + Probenecid | cytosol | - | 868142.3.1340_56.peg | -
Prontosil Glucuronide beta-glucuronidase | H2O + Prontosil Glucuronide => D-glucuronate + Prontosil | cytosol | - | 868142.3.1340_56.peg | -
Propranolol Glucuronide beta-glucuronidase | H2O + Propranolol Glucuronide => D-glucuronate + Propranolol | cytosol | - | 868142.3.1340_56.peg | -
Paroxetine Mii Glucuronide beta-glucuronidase | H2O + Paroxetine Mii Glucuronide => D-glucuronate + H+ + Paroxetine Mii | cytosol | - | 868142.3.1340_56.peg | -
Paroxetine Mi Glucuronide beta-glucuronidase | H2O + Paroxetine Mi Glucuronide => D-glucuronate + H+ + Paroxetine Mi | cytosol | - | 868142.3.1340_56.peg | -
pitavastatin-glucuronide beta-glucuronidase | 2 H2O + pitavastatin-glucuronide => 2 D-glucuronate + 2 H+ + pitavastatin | cytosol | - | 868142.3.1340_56.peg | -
pravastatin glucuronide beta-glucuronidase | H2O + pravastatin glucuronide => D-glucuronate + pravastatin | cytosol | - | 868142.3.1340_56.peg | -
Lactam N-Glucuronide Of R406 beta-glucuronidase | H2O + Lactam N-Glucuronide Of R406 => D-glucuronate + H+ + R406 | cytosol | - | 868142.3.1340_56.peg | -
Glucuronide R529 beta-glucuronidase | H2O + Glucuronide R529 => D-glucuronate + H+ + R529 | cytosol | - | 868142.3.1340_56.peg | -
Regorafenib-glucuronide beta-glucuronidase | H2O + regorafenib-N-ß-glucuronide => D-glucuronate + H+ + Regorafenib | cytosol | - | 868142.3.1340_56.peg | -
Repaglinide Acyl-Beta-D-Glucuronide beta-glucuronidase | H2O + Repaglinide Acyl-Beta-D-Glucuronide => D-glucuronate + H+ + Repaglinide | cytosol | - | 868142.3.1340_56.peg | -
SKF 104557 Carbamyl Glucuronide beta-glucuronidase | H2O + SKF 104557 Carbamyl Glucuronide => CO2 + D-glucuronate + H+ + SKF 104557 (N-Despropyl Ropinirole) | cytosol | - | 868142.3.1340_56.peg | -
SKF 96990 Glucuronide beta-glucuronidase | H2O + SKF 96990 Glucuronide => D-glucuronate + SKF 96990 | cytosol | - | 868142.3.1340_56.peg | -
SKF 89124 Glucuronide beta-glucuronidase | H2O + SKF 89124 Glucuronide => D-glucuronate + Hydroxy Ropinirole | cytosol | - | 868142.3.1340_56.peg | -
rosuvastatin-glucuronide beta-glucuronidase | 2 H2O + rosuvastatin-glucuronide => 2 D-glucuronate + 2 H+ + rosuvastatin | cytosol | - | 868142.3.1340_56.peg | -
R-6-Hydroxywarfarin Glucuronate beta-glucuronidase | R-6-Hydroxywarfarin Glucuronate + H2O => R-6-Hydroxywarfarin + D-glucuronate + 2 H+ | cytosol | - | 868142.3.1340_56.peg | -
R-7-Hydroxy Warfarin Glucuronate beta-glucuronidase | R-7-Hydroxy Warfarin Glucuronate + H2O => R-7-Hydroxywarfarin + D-glucuronate + 2 H+ | cytosol | - | 868142.3.1340_56.peg | -
R-8-Hydroxywarfarin Glucuronate beta-glucuronidase | R-8-Hydroxywarfarin Glucuronate + H2O => R-8-Hydroxywarfarin + D-glucuronate + 2 H+ | cytosol | - | 868142.3.1340_56.peg | -
SCH 488128 beta-glucuronidase | H2O + SCH 488128 => Ezetimibe + D-glucuronate | cytosol | - | 868142.3.1340_56.peg | -
SCH 57871 Glucuronide beta-glucuronidase | H2O + SCH 57871 Glucuronide => D-glucuronate + SCH 57871 | cytosol | - | 868142.3.1340_56.peg | -
Nw 1689 Acyl Glucuronide beta-glucuronidase | H2O + Nw 1689 Acyl Glucuronide => D-glucuronate + H+ + Nw 1689 (N-Dealkylated Safinamide) | cytosol | - | 868142.3.1340_56.peg | -
Sulfathiazole Glucuronide beta-glucuronidase | H2O + Sulfathiazole Glucuronide => D-glucuronate + Sulfathiazole | cytosol | - | 868142.3.1340_56.peg | -
simvastatin-acyl-glucuronide beta-glucuronidase | H2O + simvastatin-acyl-glucuronide => D-glucuronate + H+ + simvastatin dihydroxy acid form | cytosol | - | 868142.3.1340_56.peg | -
2-Sulfamoylacetylphenol Glucuronide beta-glucuronidase | H2O + 2-Sulfamoylacetylphenol Glucuronide => D-glucuronate + H+ + 2-Sulfamoylacetylphenol | cytosol | - | 868142.3.1340_56.peg | -
SN38 glucuronide beta-glucuronidase | H2O + SN38 glucuronide => D-glucuronate + H+ + SN-38 | cytosol | - | 868142.3.1340_56.peg | -
Sulfinpyrazone Glucuronide beta-glucuronidase | H2O + Sulfinpyrazone Glucuronide => D-glucuronate + Sulfinpyrazone | cytosol | - | 868142.3.1340_56.peg | -
Sulfinpyrazone Sulfone Glucuronide beta-glucuronidase | H2O + Sulfinpyrazone Sulfone Glucuronide => D-glucuronate + Sulfinpyrazone Sulfone | cytosol | - | 868142.3.1340_56.peg | -
Sitagliptin M3 (Ether Glucuronide Conjugate Of A Hydroxylated Derivative) beta-glucuronidase | H2O + Sitagliptin M3 (Ether Glucuronide Conjugate Of A Hydroxylated Derivative) => D-glucuronate + Sitagliptin | cytosol | - | 868142.3.1340_56.peg | -
Sitagliptin M4 (N-Carbomyl Glucuronide Conjugate) beta-glucuronidase | H2O + H+ + Sitagliptin M4 (N-Carbomyl Glucuronide Conjugate) => CO2 + D-glucuronate + Sitagliptin | cytosol | - | 868142.3.1340_56.peg | -
S-4-Hydroxywarfarin Glucuronate beta-glucuronidase | S-4-Hydroxywarfarin Glucuronate + H2O => S-4-Hydroxywarfarin + D-glucuronate + 2 H+ | cytosol | - | 868142.3.1340_56.peg | -
S-6-Hydroxywarfarin Glucuronate beta-glucuronidase | S-6-Hydroxywarfarin Glucuronate + H2O => S-6-Hydroxywarfarin + D-glucuronate + 2 H+ | cytosol | - | 868142.3.1340_56.peg | -
N-(2-Methyl-3-Chlorophenyl)-Anthranilic Acid beta-glucuronidase | H2O + N-(2-Methyl-3-Chlorophenyl)-Anthranilic Acid => D-glucuronate + H+ + Tolfenamic Acid | cytosol | - | 868142.3.1340_56.peg | -
Troglitazone Glucuronide beta-glucuronidase | H2O + Troglitazone Glucuronide => D-glucuronate + Troglitazone | cytosol | - | 868142.3.1340_56.peg | -
NAD(P) transhydrogenase, periplasmatic | 2 H+ [periplasm] + NADH [cytosol] + NADP+ [cytosol] => 2 H+ [cytosol] + NAD+ [cytosol] + NADPH [cytosol] | several | 1.6.1.1 | - | -
N-(2-Hydroxymethyl-3-Chlorophenyl)-Anthranilic Acid beta-glucuronidase | H2O + N-(2-Hydroxymethyl-3-Chlorophenyl)-Anthranilic Acid => D-glucuronate + H+ + Tolfenamic Acid 2 | cytosol | - | 868142.3.1340_56.peg | -
N-(2-Hydroxymethyl-3-Chloro-4-Hydroxyphenyl)-Anthranilic Acid beta-glucuronidase | H2O + N-(2-Hydroxymethyl-3-Chloro-4-Hydroxyphenyl)-Anthranilic Acid => D-glucuronate + H+ + Tolfenamic Acid 2A | cytosol | - | 868142.3.1340_56.peg | -
N-(2-Formyl-3-Chlorophenyl) Anthranilic Acid beta-glucuronidase | H2O + N-(2-Formyl-3-Chlorophenyl) Anthranilic Acid => D-glucuronate + H+ + Tolfenamic Acid 3 | cytosol | - | 868142.3.1340_56.peg | -
Tolfenamic Acid M4A beta-glucuronidase | H2O + Tolfenamic Acid M4A => D-glucuronate + H+ + Tolfenamic Acid 1A | cytosol | - | 868142.3.1340_56.peg | -
N-(2-Methyl-3- Chloro-4-Hydroxyphenyl)-Anthranilic Acid beta-glucuronidase | H2O + N-(2-Methyl-3- Chloro-4-Hydroxyphenyl)-Anthranilic Acid => D-glucuronate + H+ + Tolfenamic Acid 1A | cytosol | - | 868142.3.1340_56.peg | -
Tolfenamic Acid M5A beta-glucuronidase | H2O + Tolfenamic Acid M5A => D-glucuronate + Tolfenamic Acid 1B | cytosol | - | 868142.3.1340_56.peg | -
Tolfenamic Acid M5B beta-glucuronidase | H2O + Tolfenamic Acid M5B => D-glucuronate + N-(2-Methyl-3-Chloro-5-Hydroxyphenyl)-Anthranilic Acid | cytosol | - | 868142.3.1340_56.peg | -
N-(2-Methyl-3-Chloro-5-Hydroxyphenyl)-Anthranilic Acid beta-glucuronidase | H2O + N-(2-Methyl-3-Chloro-5-Hydroxyphenyl)-Anthranilic Acid => D-glucuronate + H+ + Tolfenamic Acid 1B | cytosol | - | 868142.3.1340_56.peg | -
N-(2-Carboxy-3-Chlorophenyl)-Anthranilic Acid beta-glucuronidase | H2O + N-(2-Carboxy-3-Chlorophenyl)-Anthranilic Acid => D-glucuronate + H+ + Tolfenamic Acid 4 | cytosol | - | 868142.3.1340_56.peg | -
N-(2-Methyl-3-Chloro-4-Metoxyphenyl)-Anthranilic Acid beta-glucuronidase | H2O + N-(2-Methyl-3-Chloro-4-Metoxyphenyl)-Anthranilic Acid => D-glucuronate + H+ + Tolfenamic Acid 1X | cytosol | - | 868142.3.1340_56.peg | -
Telmisartan Glucuronide beta-glucuronidase | H2O + Telmisartan Glucuronide => D-glucuronate + H+ + Telmisartan | cytosol | - | 868142.3.1340_56.peg | -
Tolcapone N-Acetyl Amino Glucuronide beta-glucuronidase | H2O + Tolcapone N-Acetyl Amino Glucuronide => D-glucuronate + Tolcapone N-Acetyl Amino Metabolite | cytosol | - | 868142.3.1340_56.peg | -
Tolcapone Amine Glucuronide beta-glucuronidase | H2O + Tolcapone Amine Glucuronide => D-glucuronate + Tolcapone Amine Derivative | cytosol | - | 868142.3.1340_56.peg | -
Tolcapone 3-Beta-D-Glucuronide beta-glucuronidase | H2O + Tolcapone 3-Beta-D-Glucuronide => D-glucuronate + Tolcapone | cytosol | - | 868142.3.1340_56.peg | -
Tempol 1-O-Glucuronide And 4-O-Glucoside beta-glucuronidase | H2O + Tempol 1-O-Glucuronide And 4-O-Glucoside => D-glucuronate + H+ + Tempol 4-O-Glucoside | cytosol | - | 868142.3.1340_56.peg | -
Tempol 4-O-Glucuronide beta-glucuronidase | H2O + Tempol 4-O-Glucuronide => D-glucuronate + H+ + Tempol Hydroxylamine | cytosol | - | 868142.3.1340_56.peg | -
thiomethyl-sulphoxide-acetaminophen-glucuronide beta-glucuronidase | H2O + thiomethyl-sulphoxide-acetaminophen-glucuronide => D-glucuronate + thiomethyl-sulphoxide-conjugate-acetaminophen | cytosol | - | 868142.3.1340_56.peg | -
Eltrombopag M3 (Glucuronide Conjugate) beta-glucuronidase | 2 S-Adenosyl-L-homocysteine + Eltrombopag M3 (Glucuronide Conjugate) + 4 H+ + 2 NADH => 2 S-Adenosyl-L-methionine + D-glucuronate + 2 NAD+ + Sb-611855 (Intermediate Of M3) | cytosol | - | 868142.3.1340_56.peg | -
glucuronide-conjugate of 3-methoxy-acetaminophen beta-glucuronidase | S-Adenosyl-L-methionine + glucuronide-conjugate of 3-methoxy-acetaminophen + H2O => 3-methoxy-acetaminophen + S-Adenosyl-L-homocysteine + D-glucuronate + H+ | cytosol | - | 868142.3.1340_56.peg | -

Subsystem: Drug metabolism